One subsystem of AGORA2 Escherichia coli P0298942 12, a genome-scale metabolic model of Escherichia coli P0298942 12, version 2.01: 10 reactions and 7 genes.

1. acetyl-CoA C-acyltransferase (butanoyl-CoA) (r), EC 2.3.1.16
   Acetyl-CoA + Butanoyl-CoA <=> 3-Oxohexanoyl-CoA + CoA  (cytosol)
   Genes: (ECP029894212_RS04695 or ECP029894212_RS12190) or (ECP029894212_RS12190 or ECP029894212_RS09855 or ECP029894212_RS04695)
   MetaNetX MNXR343

2. acetyl-CoA C-acyltransferase (hexanoyl-CoA) (r), EC 2.3.1.16
   Acetyl-CoA + Hexanoyl-CoA (n-C6:0CoA) <=> 3-Oxooctanoyl-CoA + CoA  (cytosol)
   Genes: ECP029894212_RS04695 or ECP029894212_RS12190
   MetaNetX MNXR344

3. acetyl-CoA C-acyltransferase (octanoyl-CoA) (r), EC 2.3.1.16
   Acetyl-CoA + Octanoyl-CoA (n-C8:0CoA) <=> 3-Oxodecanoyl-CoA + CoA  (cytosol)
   Genes: ECP029894212_RS04695 or ECP029894212_RS12190
   MetaNetX MNXR345

4. acetyl-CoA C-acyltransferase (decanoyl-CoA) (r), EC 2.3.1.16
   Acetyl-CoA + Decanoyl-CoA (n-C10:0CoA) <=> 3-Oxododecanoyl-CoA + CoA  (cytosol)
   Genes: ECP029894212_RS12190 or ECP029894212_RS04695
   MetaNetX MNXR346

5. acetyl-CoA C-acyltransferase (dodecanoyl-CoA) (r), EC 2.3.1.16
   Acetyl-CoA + Dodecanoyl-CoA (n-C12:0CoA) <=> 3-Oxotetradecanoyl-CoA + CoA  (cytosol)
   Genes: ECP029894212_RS12190 or ECP029894212_RS04695
   MetaNetX MNXR347

6. acetyl-CoA C-acyltransferase (tetradecanoyl-CoA) (r), EC 2.3.1.16
   Acetyl-CoA + Tetradecanoyl-CoA (n-C14:0CoA) <=> 3-oxopalmitoyl-CoA(4-) + CoA  (cytosol)
   Genes: ECP029894212_RS12190 or ECP029894212_RS04695
   MetaNetX MNXR348

7. Acetyl Coenzyme A Acp Transacylase, EC 2.3.1.38
   acyl carrier protein + Acetyl-CoA <=> Acetyl-ACP + CoA  (cytosol)
   Genes: ECP029894212_RS18175 and ECP029894212_RS18195
   MetaNetX MNXR35617

8. Butyrobetainyl-CoA conversion to crotonobetainyl-CoA
   gamma-butyrobetainyl-CoA + NAD+ <=> crotonobetainyl-CoA + H+ + NADH  (cytosol)

9. crotonobetainyl-CoA: carnitine CoA transferase, EC 2.8.3.21
   L-Carnitine + crotonobetainyl-CoA <=> L-Carnitinyl-CoA + crotonobetaine  (cytosol)
   Genes: ECP029894212_RS23445
   MetaNetX MNXR94174

10. Malonyl Coenzyme A-Acp Transacylase, EC 2.3.1.85
   acyl carrier protein + Malonyl-CoA <=> CoA + Malonyl-[acyl-carrier protein]  (cytosol)
   Genes: ECP029894212_RS18190
   MetaNetX MNXR35619

Genes: ECP029894212_RS04695, ECP029894212_RS12190, ECP029894212_RS09855, ECP029894212_RS18175, ECP029894212_RS18195, ECP029894212_RS23445, ECP029894212_RS18190

Subsystem: Fatty acid oxidation